Sulfur metabolism in Bordetella parapertussis (strain 12822 / ATCC BAA-587 / NCTC 13253)
Subsystem of Path2Models BMID000000141341, a genome-scale metabolic model of Bordetella parapertussis (strain 12822 / ATCC BAA-587 / NCTC 13253). It holds 12 reactions and 17 genes.
The model assigns no subsystems; reactions are grouped by the KEGG pathway of their KEGG reaction, so a group may be only a fragment of its pathway. Arrows are two-way because the pipeline did not curate directions.

reaction | equation | compartment | EC | gene rule | PMID
O3-acetyl-L-serine:hydrogen-sulfide 2-amino-2-carboxyethyltransferase | acetate + L-cysteine zwitterion <=> O-acetyl-L-serine zwitterion + hydrogen sulfide | intracellular | 2.5.1.47, 2.5.1.49, 2.5.1.65, 4.2.99.8 | BPP3120 or MetaCyc_BPP3120_MONOMER | -
acetyl-CoA:L-serine O-acetyltransferase | CoA + O-acetyl-L-serine zwitterion <=> acetyl-CoA(4-) + L-serine | intracellular | 2.3.1.30 | BPP2351 or MetaCyc_BPP2351_MONOMER | -
hydrogen-sulfide:NADP+ oxidoreductase | 3 H2O + 3 NADP(+) + hydrogen sulfide <=> 3 H(+) + 3 NADPH + HSO(3)(-) | intracellular | 1.8.1.2, 1.8.2.2 | BPP0395 or BPP1823 | -
Taurine, 2-oxoglutarate:O2 oxidoreductase (sulfite-forming) | CO(2) + ammonioacetaldehyde + succinate(2-) + HSO(3)(-) <=> 2-oxoglutarate + taurine + dioxygen | intracellular | 1.14.11.17 | BPP3209 or BPP4410 or MetaCyc_BPP0831_MONOMER or MetaCyc_BPP3209_MONOMER | -
adenosine 3',5'-bisphosphate,sulfite:oxidized-thioredoxin oxidoreductase (3'-phosphoadenosine-5'-phosphosulfate -forming) | H(+) + thioredoxin disulfide + adenosine 3',5'-bisphosphate + HSO(3)(-) <=> thioredoxin + 3'-phosphoadenosine-5'-phosphosulfate | intracellular | 1.8.4.8 | BPP1659 or MetaCyc_BPP1659_MONOMER | -
ATP:adenylylsulfate 3'-phosphotransferase | H(+) + 3'-phosphoadenosine-5'-phosphosulfate + ADP <=> adenosine 5'-phosphosulfate + ATP | intracellular | 2.7.1.25 | MetaCyc_BPP1661_MONOMER | -
ATP:sulfate adenylyltransferase | H(+) + ATP + sulfate <=> diphosphate(3-) + adenosine 5'-phosphosulfate | intracellular | 2.7.7.4 | BPP1660 or BPP1661 or MetaCyc_BPP1660_MONOMER or MetaCyc_BPP1661_MONOMER | -
ADP:sulfate adenylyltransferase | H(+) + sulfate + ADP <=> adenosine 5'-phosphosulfate + phosphate | intracellular | 2.7.7.5 | BPP1660 or BPP1661 | -
Adenylylsulfate sulfohydrolase | H2O + adenosine 5'-phosphosulfate <=> 2 H(+) + AMP + sulfate | intracellular | 3.6.2.1 | BPP1660 or BPP1661 | -
AMP,sulfite:glutathione-disulfide oxidoreductase (adenosine-5'-phosphosulfate-forming) | H(+) + AMP + glutathione disulfide(2-) + HSO(3)(-) <=> adenosine 5'-phosphosulfate + 2 glutathione | intracellular | 1.8.4.9 | MetaCyc_BPP1659_MONOMER | -
Hydrogen-sulfide:ferredoxin oxidoreductase | 8 H(+) + 3 reduced ferredoxin + HSO(3)(-) <=> 3 oxidized ferredoxin + 3 H2O + hydrogen sulfide | intracellular | 1.8.7.1 | BPP0395 or BPP1823 or MetaCyc_BPP0395_MONOMER | -
hydrogen-sulfide:acceptor oxidoreductase | 3 H2O + hydrogen sulfide + an oxidized electron acceptor <=> 6 H(+) + AH2 + HSO(3)(-) | intracellular | 1.8.99.1 | BPP0395 or BPP1823 | -